Pathway: O-Antigen nucleotide sugar biosynthesis - Wigglesworthia glossinidia endosymbiont of Glossina brevipalpis
KEGG pathway wbr00541
Organism: Wigglesworthia glossinidia endosymbiont of Glossina brevipalpis (Prokaryotes > Bacteria > Enterobacteria > Wigglesworthia)
Projected from a reference pathway through KEGG orthologs, so not all of it need apply to this organism.
Class: Metabolism > Glycan biosynthesis and metabolism

Und-P-alpha-L-Ara4N biosynthesis, UDP-Glc => UDP-L-Ara4FN => Und-P-alpha-L-Ara4N (module M00761, partly present):
(1) UDP-glucose => UDP-glucuronate. UDP-glucose + H2O + 2 NAD+ <=> UDP-glucuronate + 2 NADH + 2 H+ (R00286, EC 1.1.1.22). Catalysed by UDPglucose 6-dehydrogenase: ugd.
(2) UDP-glucuronate => UDP-L-Ara4O. UDP-glucuronate + NAD+ <=> UDP-L-Ara4O + CO2 + NADH + H+ (R07658, EC 1.1.1.305). Catalysed by UDP-4-amino-4-deoxy-L-arabinose formyltransferase / UDP-glucuronic acid dehydrogenase (UDP-4-keto-hexauronic acid decarboxylating): b2255.
(3) UDP-L-Ara4O => UDP-L-Ara4N. Reaction R07659. No gene is listed for this step.
(4) UDP-L-Ara4N => UDP-L-Ara4FN. 10-Formyltetrahydrofolate + UDP-L-Ara4N <=> Tetrahydrofolate + UDP-L-Ara4FN (R07660, EC 2.1.2.13). Catalysed by UDP-4-amino-4-deoxy-L-arabinose formyltransferase / UDP-glucuronic acid dehydrogenase (UDP-4-keto-hexauronic acid decarboxylating): b2255.
(5) UDP-L-Ara4FN => Undecaprenyl phosphate alpha-L-Ara4FN. UDP-L-Ara4FN + di-trans,poly-cis-Undecaprenyl phosphate <=> Undecaprenyl phosphate alpha-L-Ara4FN + UDP (R07661, EC 2.4.2.53). Catalysed by undecaprenyl-phosphate 4-deoxy-4-formamido-L-arabinose transferase: b2254.
(6) Undecaprenyl phosphate alpha-L-Ara4FN => Undecaprenyl phosphate alpha-L-Ara4N. Undecaprenyl phosphate alpha-L-Ara4FN + H2O <=> Undecaprenyl phosphate alpha-L-Ara4N + Formate (R07662, EC 3.5.1.-). Catalysed by undecaprenyl phosphate-alpha-L-ara4FN deformylase: b2256.

CMP-KDO biosynthesis, ribulose-5P => CMP-KDO (module M00063, partly present):
(1) D-Ribulose 5-phosphate <=> D-Arabinose 5-phosphate. D-Arabinose 5-phosphate <=> D-Ribulose 5-phosphate (R01530, EC 5.3.1.13). Catalysed by arabinose-5-phosphate isomerase: yrbH.
(2) D-Arabinose 5-phosphate => 3-Deoxy-D-manno-octulosonate 8-phosphate. 3-Deoxy-D-manno-octulosonate 8-phosphate + Orthophosphate <=> Phosphoenolpyruvate + D-Arabinose 5-phosphate + H2O (R03254, EC 2.5.1.55). Catalysed by 2-dehydro-3-deoxyphosphooctonate aldolase (KDO 8-P synthase): kdsA.
(3) 3-Deoxy-D-manno-octulosonate 8-phosphate => 3-Deoxy-D-manno-octulosonate. Reaction R03350. No gene is listed for this step.
(4) 3-Deoxy-D-manno-octulosonate => CMP-3-deoxy-D-manno-octulosonate. CTP + 3-Deoxy-D-manno-octulosonate <=> Diphosphate + CMP-3-deoxy-D-manno-octulosonate (R03351, EC 2.7.7.38). Catalysed by 3-deoxy-manno-octulosonate cytidylyltransferase (CMP-KDO synthetase): kdsB.

Further reactions:
* dTDP-4-oxo-6-deoxy-D-glucose => dTDP-4-amino-4,6-dideoxy-D-galactose. dTDP-4-amino-4,6-dideoxy-D-galactose + 2-Oxoglutarate <=> dTDP-4-oxo-6-deoxy-D-glucose + L-Glutamate (R04438, EC 2.6.1.59). Catalysed by dTDP-4-amino-4,6-dideoxygalactose transaminase: wecE.
* D-Glucose 1-phosphate <=> UDP-glucose. UTP + D-Glucose 1-phosphate <=> Diphosphate + UDP-glucose (R00289, EC 2.7.7.9). Catalysed by UTP--glucose-1-phosphate uridylyltransferase: galU.
* N-Acetyl-alpha-D-glucosamine 1-phosphate => UDP-N-acetyl-alpha-D-glucosamine. UTP + N-Acetyl-alpha-D-glucosamine 1-phosphate <=> Diphosphate + UDP-N-acetyl-alpha-D-glucosamine (R00416, EC 2.7.7.23). Catalysed by bifunctional UDP-N-acetylglucosamine pyrophosphorylase / glucosamine-1-phosphate N-acetyltransferase: glmU.
